Lactobacillus parabuchneri strain IPLA 11117 (Tjmoutinho/Lactobacillus): Riboflavin metabolism
Organism: Lentilactobacillus parabuchneri
8 reactions and 6 genes.
The model file names no subsystems; reactions are grouped by the subsystem or pathway that their identifiers have in BiGG, VMH, KEGG or MetaCyc, so a group may be only a fragment of its pathway.

reaction | equation | compartment | EC | gene rule | PMID
rxn05040_c: D-ribulose 5-phosphate formate-lyase (L-3,4-dihydroxybutan-2-one 4-phosphate-forming) | D-Ribulose5-phosphate => Formate + H+ + 3-4-dihydroxy-2-butanone4-phosphate | cytosol | 4.1.99.12 | 152331_._15_._peg_._628 and 152331_._15_._peg_._628 | -
rxn03080_c: 5-amino-6-(D-ribitylamino)uracil butanedionetransferase | 4--1-D-Ribitylamino-5-aminouracil + 3-4-dihydroxy-2-butanone4-phosphate <=> 2 H2O + Phosphate + H+ + 6-7-Dimethyl-8--1-D-ribityllumazine | cytosol | 2.5.1.78 | 152331_._15_._peg_._627 | -
rxn00048_c: 6,7-Dimethyl-8-(1-D-ribityl)lumazine:6,7-dimethyl-8-(1-D-ribityl)lumazine 2,3-butanediyltransferase | H+ + 2 6-7-Dimethyl-8--1-D-ribityllumazine => Riboflavin + 4--1-D-Ribitylamino-5-aminouracil | cytosol | 2.5.1.9 | 152331_._15_._peg_._629 | -
rxn00392_c: ATP:riboflavin 5'-phosphotransferase | ATP + Riboflavin <=> ADP + FMN + H+ | cytosol | 2.7.1.26 | 152331_._15_._peg_._470 and 152331_._15_._peg_._470 | -
rxn00122_c: ATP:FMN adenylyltransferase | ATP + FMN => PPi + FAD | cytosol | 2.7.7.2 | 152331_._15_._peg_._470 and 152331_._15_._peg_._470 | -
rxn00300_c: GTP 7,8-8,9-dihydrolase (diphosphate-forming) | 3 H2O + GTP => PPi + Formate + 3 H+ + 2,5-Diamino-6-(5'-phosphoribosylamino)-4-pyrimidineone | cytosol | 3.5.4.25 | 152331_._15_._peg_._628 | -
rxn02475_c: 2,5-Diamino-6-hydroxy-4-(5-phosphoribosylamino)-pyrimidine 2-aminohydrolase | H2O + H+ + 2,5-Diamino-6-(5'-phosphoribosylamino)-4-pyrimidineone => NH3 + 5-Amino-6--5-phosphoribosylaminouracil | cytosol | 3.5.4.26 | (152331_._15_._peg_._630 and 152331_._15_._peg_._630) or 152331_._15_._peg_._1528 | -
rxn02474_c: 5-amino-6-(5-phosphoribitylamino)uracil:NADP+ 1'-oxidoreductase | NADP + 5-Amino-6--5-phosphoribitylaminouracil <=> NADPH + H+ + 5-Amino-6--5-phosphoribosylaminouracil | cytosol | 1.1.1.193 | 152331_._15_._peg_._630 or 152331_._15_._peg_._630 | -

Genes: 152331_._15_._peg_._628, 152331_._15_._peg_._470, 152331_._15_._peg_._627, 152331_._15_._peg_._629, 152331_._15_._peg_._630, 152331_._15_._peg_._1528